Pyrimidine catabolism in Escherichia coli DEC11E
Subsystem of AGORA2 Escherichia coli DEC11E, a genome-scale metabolic model of Escherichia coli DEC11E, version 2.01. It holds 15 reactions and 16 genes.

reaction | equation | compartment | EC | gene rule | PMID
ATP:2-deoxy-5-hydroxymethylcytidine-5-diphosphate phosphotransferase | 2-Deoxy-5-hydroxymethylcytidine-5-diphosphate + ATP <-> 2-Deoxy-5-hydroxymethylcytidine-5-triphosphate + ADP | cytosol | - | WP_000963837.1 | -
Cytosine Deaminase | cytosine + H2O + H+ -> Ammonium + uracil | cytosol | 3.5.4.1 | BD12_RS21680 or WP_001299008.1 | -
dCTP aminohydrolase (dUMP-forming) | dCTP + 2 H2O -> dUMP + Ammonium + Diphosphate | cytosol | - | WP_000553544.1 or BD12_RS12115 | -
5-Nucleotidase (dUMP) | dUMP + H2O -> Deoxyuridine + phosphate | cytosol | 3.1.3.5, 3.1.3.89 | BD12_RS20995 or BD12_RS09265 | -
Dihydropyrimidinase (5, 6-Dihydrouracil) | 5,6-dihydrouracil + H2O -> N-carbamoyl-beta-alaninate + H+ | cytosol | 3.5.2.2 | BD12_RS01965 | -
Dihydropyrimidinase (Dihydrothymine) | 5,6-dihydrothymine + H2O -> 3-Ureidoisobutyrate + H+ | cytosol | 3.5.2.2 | BD12_RS01965 | -
DUTP Diphosphatase | dUTP + H2O -> dUMP + H+ + Diphosphate | cytosol | 3.6.1.-, 3.6.1.23, 3.6.1.9 | (WP_000976070.1 or BD12_RS04450) or (WP_000892317.1 or WP_001305111.1 or BD12_RS07385) | -
5-Methylcytosine aminohydrolase | 5-Methylcytosine + H2O + H+ -> Ammonium + Thymine | cytosol | 3.5.4.1 | WP_001299008.1 or BD12_RS21680 | -
Thymidine Phosphorylase | phosphate + Thymidine <-> 2-Deoxy-D-ribose 1-phosphate + Thymine | cytosol | 2.4.2.2, 2.4.2.4 | BD12_RS23390 or WP_000477808.1 | -
5-Nucleotidase (UMP) | H2O + UMP -> phosphate + Uridine | cytosol | 3.1.3.5 | BD12_RS20995 | -
5-Nucleotidase (dCMP) | dCMP + H2O -> Deoxycytidine + phosphate | cytosol | 3.1.3.5, 3.1.3.89 | BD12_RS20995 | -
Deoxycytidine Deaminase | Deoxycytidine + H2O + H+ -> Deoxyuridine + Ammonium | cytosol | 3.5.4.5 | (BD12_RS12115 or WP_000553544.1) or BD12_RS20605 | -
5-Nucleotidase (CMP) | CMP + H2O -> Cytidine + phosphate | cytosol | 3.1.3.5, 3.1.3.91 | BD12_RS20995 | -
Cytidine Deaminase | Cytidine + H2O + H+ -> Ammonium + Uridine | cytosol | 3.5.4.5 | (BD12_RS12115 or WP_000553544.1) or BD12_RS20605 | -
5-Nucleotidase (dTMP) | dTMP + H2O -> phosphate + Thymidine | cytosol | 3.1.3.35, 3.1.3.5, 3.1.3.89 | BD12_RS20995 | -